One subsystem of Gut microbiome atlas model msp_0109, a genome-scale metabolic model of [Clostridium] scindens 2 (metagenomic species pangenome msp_0109): 23 reactions.
The model file names no subsystems; reactions are grouped by the subsystem or pathway that their identifiers have in BiGG, VMH, KEGG or MetaCyc, so a group may be only a fragment of its pathway.

- ATP + Oxaloacetate + H+ → ADP + CO2 + Phosphoenolpyruvate in the cytosol. ATP:oxaloacetate carboxy-lyase (transphosphorylating) (EC 4.1.1.49), no gene assigned.
- ADP + Phosphoenolpyruvate → ATP + Pyruvate in the cytosol. ATP:pyruvate O2-phosphotransferase (EC 2.7.1.40), no gene assigned.
- Pyruvate + TPP + H+ → CO2 + 2-Hydroxyethyl-ThPP in the cytosol. pyruvate:thiamin diphosphate acetaldehydetransferase (EC 1.2.4.1, 2.2.1.6, 4.1.1.1), no gene assigned.
- NADH + Pyruvate + H+ → NAD + L-Lactate in the cytosol. (S)-Lactate:NAD+ oxidoreductase (EC 1.1.1.27), no gene assigned.
- CoA + Pyruvate + 2 Oxidizedferredoxin → CO2 + Acetyl-CoA + 2 H+ + 2 Reducedferredoxin in the cytosol. pyruvate:ferredoxin 2-oxidoreductase (CoA-acetylating) (EC 1.2.7.1), no gene assigned.
- ATP + CoA + Acetate ⇌ ADP + Phosphate + Acetyl-CoA in the cytosol. Acetate:CoA ligase (ADP-forming) (EC 6.2.1.13), no gene assigned.
- Acetyl-CoA + Dihydrolipoamide ⇌ CoA + S-Acetyldihydrolipoamide in the cytosol. acetyl-CoA:enzyme N6-(dihydrolipoyl)lysine S-acetyltransferase (EC 2.3.1.12), no gene assigned.
- 2-Phospho-D-glycerate ⇌ H2O + Phosphoenolpyruvate in the cytosol. 2-Phospho-D-glycerate hydro-lyase (EC 4.2.1.11), no gene assigned.
- NADP + Ethanol ⇌ NADPH + H+ + Acetaldehyde in the cytosol. Ethanol:NADP+ oxidoreductase (EC 1.1.1.2, 1.1.1.71), no gene assigned.
- H2O + NAD + Acetaldehyde → NADH + Acetate + 2 H+ in the cytosol. Acetaldehyde:NAD+ oxidoreductase (EC 1.2.1.3, 1.2.1.5), no gene assigned.
- NAD + Ethanol ⇌ NADH + H+ + Acetaldehyde in the cytosol. Ethanol:NAD+ oxidoreductase (EC 1.1.1.1, 1.1.1.71), no gene assigned.
- Glucose-1-phosphate ⇌ D-glucose-6-phosphate in the cytosol. alpha-D-Glucose 1-phosphate 1,6-phosphomutase (EC 5.4.2.2, 5.4.2.5), no gene assigned.
- D-glucose-6-phosphate ⇌ beta-D-Glucose 6-phosphate in the cytosol. alpha-D-Glucose 6-phosphate ketol-isomerase (EC 5.1.3.15, 5.3.1.9), no gene assigned.
- beta-D-Glucose 6-phosphate ⇌ D-fructose-6-phosphate in the cytosol. beta-D-Glucose 6-phosphate ketol-isomerase (EC 5.3.1.9), no gene assigned.
- Glyceraldehyde3-phosphate ⇌ Glycerone-phosphate in the cytosol. D-Glyceraldehyde-3-phosphate ketol-isomerase (EC 5.3.1.1), no gene assigned.
- NAD + Phosphate + Glyceraldehyde3-phosphate ⇌ NADH + 1,3-Bisphospho-D-glycerate in the cytosol. D-Glyceraldehyde-3-phosphate:NAD+ oxidoreductase(phosphorylating) (EC 1.2.1.12, 1.2.1.13, 1.2.1.59), no gene assigned.
- ADP + 1,3-Bisphospho-D-glycerate → ATP + H+ + 3-Phosphoglycerate in the cytosol. ATP:3-phospho-D-glycerate 1-phosphotransferase (EC 2.7.2.3), no gene assigned.
- 2-Phospho-D-glycerate ⇌ 3-Phosphoglycerate in the cytosol. 2-Phospho-D-glycerate 2,3-phosphomutase (EC 5.4.2.1, 5.4.2.4), no gene assigned.
- D-Glucose ⇌ beta-D-Glucose in the cytosol. alpha-D-Glucose 1-epimerase (EC 5.1.3.3), no gene assigned.
- ATP + beta-D-Glucose → ADP + beta-D-Glucose 6-phosphate in the cytosol. ATP:D-glucose 6-phosphotransferase (EC 2.7.1.1, 2.7.1.2), no gene assigned.
- D-Glucose + H+ + Protein N-pros-phosphohistidine → D-glucose-6-phosphate + Protein histidine in the cytosol. Protein-N(pai)-phosphohistidine:sugar N(pai)-phosphotransferase (EC 2.7.1.69), no gene assigned.
- H+ + Salicin + Protein N-pros-phosphohistidine → Salicin-6P + Protein histidine in the cytosol. Protein-N(pai)-phosphohistidine:sugar N(pai)-phosphotransferase (EC 2.7.1.69), no gene assigned.
- H+ + Ursin + Protein N-pros-phosphohistidine → Arbutin-6P + Protein histidine in the cytosol. Protein-N(pai)-phosphohistidine:sugar N(pai)-phosphotransferase (EC 2.7.1.69), no gene assigned.

Subsystem: Glycolysis / Gluconeogenesis